One subsystem of AGORA2 Escherichia coli O111 H str 11128, a genome-scale metabolic model of Escherichia coli O111 H str 11128, version 2.01: 1141 reactions (part 4 of 5).

682. Ketoprofen (2-(3-Benzoylphenyl)Propionic Acid) diffusion extracellular to periplasm
   Ketoprofen (2-(3-Benzoylphenyl)Propionic Acid) [extracellular space] <-> Ketoprofen (2-(3-Benzoylphenyl)Propionic Acid) [periplasm]

683. potassium diffusion extracellular to periplasm
   potassium [extracellular space] <-> potassium [periplasm]

684. potassium transport via uniport reversible (facilitated diffusion), periplasmatic
   potassium [periplasm] <-> potassium [cytosol]

685. potassium proton antiporter irreversible, periplasmatic
   proton [periplasm] + potassium [cytosol] -> proton [cytosol] + potassium [periplasm]

686. Lactulose diffusion extracellular to periplasm
   Lactulose [extracellular space] <-> Lactulose [periplasm]

687. Lactulose transport via proton symport, periplasmatic
   proton [periplasm] + Lactulose [periplasm] <-> proton [cytosol] + Lactulose [cytosol]

688. D-lactate diffusion extracellular to periplasm
   D-lactate [extracellular space] <-> D-lactate [periplasm]

689. D-Lactate Transport via Proton Symport, periplasmatic
   proton [periplasm] + D-lactate [periplasm] <-> proton [cytosol] + D-lactate [cytosol]

690. L-lactate diffusion extracellular to periplasm
   L-lactate [extracellular space] <-> L-lactate [periplasm]

691. L-Lactate Reversible Transport via Proton Symport, periplasmatic
   proton [periplasm] + L-lactate [periplasm] <-> proton [cytosol] + L-lactate [cytosol]

692. Lactose diffusion extracellular to periplasm
   Lactose [extracellular space] <-> Lactose [periplasm]

693. lactose transport via ABC system (import), periplasmatic
   ATP [cytosol] + Water [cytosol] + Lactose [periplasm] -> ADP [cytosol] + proton [cytosol] + Lactose [cytosol] + hydrogenphosphate [cytosol]

694. Lactose transport via proton symport, periplasmatic
   proton [periplasm] + Lactose [periplasm] <-> proton [cytosol] + Lactose [cytosol]

695. L-cysteate(1-) diffusion extracellular to periplasm
   L-cysteate(1-) [extracellular space] <-> L-cysteate(1-) [periplasm]

696. L-cysteate transport via ABC system, periplasmatic
   L-cysteate(1-) [periplasm] + ATP [cytosol] + Water [cytosol] -> L-cysteate(1-) [cytosol] + ADP [cytosol] + proton [cytosol] + hydrogenphosphate [cytosol]

697. L-leucine diffusion extracellular to periplasm
   L-leucine [extracellular space] <-> L-leucine [periplasm]

698. L-leucine transport via ABC system, periplasmatic
   ATP [cytosol] + Water [cytosol] + L-leucine [periplasm] -> ADP [cytosol] + proton [cytosol] + L-leucine [cytosol] + hydrogenphosphate [cytosol]

699. L-leucine reversible transport via proton symport, periplasmatic
   proton [periplasm] + L-leucine [periplasm] <-> proton [cytosol] + L-leucine [cytosol]

700. beta-glucuronidase reaction product export Losartan-E3174/ losartan-M6, periplasmatic
   Losartan-E3174/ losartan-M6 [cytosol] -> Losartan-E3174/ losartan-M6 [periplasm]

701. Losartan-E3174/ losartan-M6 diffusion extracellular to periplasm
   Losartan-E3174/ losartan-M6 [extracellular space] <-> Losartan-E3174/ losartan-M6 [periplasm]

702. Losartan-N1-glucuronide diffusion extracellular to periplasm
   Losartan-N1-glucuronide [extracellular space] <-> Losartan-N1-glucuronide [periplasm]

703. Glucuronate transport in via proton symport Losartan-N1-glucuronide, periplasmatic
   proton [periplasm] + Losartan-N1-glucuronide [periplasm] -> proton [cytosol] + Losartan-N1-glucuronide [cytosol]

704. Losartan-M4 (glucuronide derivative) diffusion extracellular to periplasm
   Losartan-M4 (glucuronide derivative) [extracellular space] <-> Losartan-M4 (glucuronide derivative) [periplasm]

705. Glucuronate transport in via proton symport Losartan-M4 (glucuronide derivative), periplasmatic
   proton [periplasm] + Losartan-M4 (glucuronide derivative) [periplasm] -> proton [cytosol] + Losartan-M4 (glucuronide derivative) [cytosol]

706. Losartan-N2-glucuronide / Losartan-M7 diffusion extracellular to periplasm
   Losartan-N2-glucuronide / Losartan-M7 [extracellular space] <-> Losartan-N2-glucuronide / Losartan-M7 [periplasm]

707. Glucuronate transport in via proton symport Losartan-N2-glucuronide / Losartan-M7, periplasmatic
   proton [periplasm] + Losartan-N2-glucuronide / Losartan-M7 [periplasm] -> proton [cytosol] + Losartan-N2-glucuronide / Losartan-M7 [cytosol]

708. beta-glucuronidase reaction product export Losartan, periplasmatic
   Losartan [cytosol] -> Losartan [periplasm]

709. Losartan diffusion extracellular to periplasm
   Losartan [extracellular space] <-> Losartan [periplasm]

710. L-lysine diffusion extracellular to periplasm
   L-lysine [extracellular space] <-> L-lysine [periplasm]

711. L-lysine reversible transport via proton symport, periplasmatic
   proton [periplasm] + L-lysine [periplasm] <-> proton [cytosol] + L-lysine [cytosol]

712. Maltohexaose diffusion extracellular to periplasm
   Maltohexaose [extracellular space] <-> Maltohexaose [periplasm]

713. maltohexaose transport via ABC system, periplasmatic
   ATP [cytosol] + Water [cytosol] + Maltohexaose [periplasm] -> ADP [cytosol] + proton [cytosol] + Maltohexaose [cytosol] + hydrogenphosphate [cytosol]

714. maltotriose diffusion extracellular to periplasm
   maltotriose [extracellular space] <-> maltotriose [periplasm]

715. Maltotriose transport via ABC system, periplasmatic, EC 3.6.3
   ATP [cytosol] + Water [cytosol] + maltotriose [periplasm] -> ADP [cytosol] + proton [cytosol] + maltotriose [cytosol] + hydrogenphosphate [cytosol]

716. Maltose diffusion extracellular to periplasm
   Maltose [extracellular space] <-> Maltose [periplasm]

717. maltose transport via ABC system, periplasmatic, EC 3.6.3.19
   ATP [cytosol] + Water [cytosol] + Maltose [periplasm] -> ADP [cytosol] + proton [cytosol] + Maltose [cytosol] + hydrogenphosphate [cytosol]

718. maltose transport via PEP:Pyr PTS, periplasmatic
   Maltose [periplasm] + Phosphoenolpyruvate [cytosol] -> Maltose 6-phosphate [cytosol] + Pyruvate [cytosol]

719. (S)-malate(2-) diffusion extracellular to periplasm
   L-malate [extracellular space] <-> L-malate [periplasm]

720. Malate transport via proton symport (2 H), periplasmatic
   2 proton [periplasm] + L-malate [periplasm] -> 2 proton [cytosol] + L-malate [cytosol]

721. D-Mannose 6-phosphate diffusion extracellular to periplasm
   D-Mannose 6-phosphate [extracellular space] <-> D-Mannose 6-phosphate [periplasm]

722. Mannose-6-phosphate transport via phosphate antiport, periplasmatic
   D-Mannose 6-phosphate [periplasm] + 2 hydrogenphosphate [cytosol] -> D-Mannose 6-phosphate [cytosol] + 2 hydrogenphosphate [periplasm]

723. mannotriose (beta-1,4) diffusion extracellular to periplasm
   mannotriose (beta-1,4) [extracellular space] <-> mannotriose (beta-1,4) [periplasm]

724. mannotriose transport via ABC transporter, periplasmatic
   ATP [cytosol] + Water [cytosol] + mannotriose (beta-1,4) [periplasm] -> ADP [cytosol] + proton [cytosol] + mannotriose (beta-1,4) [cytosol] + hydrogenphosphate [cytosol]

725. D-Mannose diffusion extracellular to periplasm
   D-Mannose [extracellular space] <-> D-Mannose [periplasm]

726. mannose transport via ABC transporter, periplasmatic
   ATP [cytosol] + Water [cytosol] + D-Mannose [periplasm] -> ADP [cytosol] + proton [cytosol] + D-Mannose [cytosol] + hydrogenphosphate [cytosol]

727. D-mannose transport via PEP:Pyr PTS, periplasmatic
   D-Mannose [periplasm] + Phosphoenolpyruvate [cytosol] -> D-Mannose 6-phosphate [cytosol] + Pyruvate [cytosol]

728. Midazolam-Glucuronide diffusion extracellular to periplasm
   Midazolam-Glucuronide [extracellular space] <-> Midazolam-Glucuronide [periplasm]

729. Glucuronate transport in via proton symport Midazolam-glucuronide, periplasmatic
   proton [periplasm] + Midazolam-Glucuronide [periplasm] -> proton [cytosol] + Midazolam-Glucuronide [cytosol]

730. Midazolam Glucuronide diffusion extracellular to periplasm
   Midazolam Glucuronide [extracellular space] <-> Midazolam Glucuronide [periplasm]

731. Glucuronate transport in via proton symport Midazolam Glucuronide, periplasmatic
   proton [periplasm] + Midazolam Glucuronide [periplasm] -> proton [cytosol] + Midazolam Glucuronide [cytosol]

732. beta-glucuronidase reaction product export Midazolam, periplasmatic
   Midazolam [cytosol] -> Midazolam [periplasm]

733. Midazolam diffusion extracellular to periplasm
   Midazolam [extracellular space] <-> Midazolam [periplasm]

734. Melibiose diffusion extracellular to periplasm
   Melibiose [extracellular space] <-> Melibiose [periplasm]

735. Melibiose transport in via symport, reversible, periplasmatic
   proton [periplasm] + Melibiose [periplasm] <-> proton [cytosol] + Melibiose [cytosol]

736. methanol diffusion extracellular to periplasm
   methanol [extracellular space] <-> methanol [periplasm]

737. Methanol Diffusion, periplasmatic
   methanol [periplasm] <-> methanol [cytosol]

738. L-methionyl-L-alanine diffusion extracellular to periplasm
   L-methionyl-L-alanine [extracellular space] <-> L-methionyl-L-alanine [periplasm]

739. L-methionyl-L-alanine transport via ABC system, periplasmatic
   ATP [cytosol] + Water [cytosol] + L-methionyl-L-alanine [periplasm] -> ADP [cytosol] + proton [cytosol] + L-methionyl-L-alanine [cytosol] + hydrogenphosphate [cytosol]

740. L-methionine-R-sulfoxide diffusion extracellular to periplasm
   L-methionine-R-sulfoxide [extracellular space] <-> L-methionine-R-sulfoxide [periplasm]

741. L-methionine R-oxide transport via ABC system, periplasmatic
   ATP [cytosol] + Water [cytosol] + L-methionine-R-sulfoxide [periplasm] -> ADP [cytosol] + proton [cytosol] + L-methionine-R-sulfoxide [cytosol] + hydrogenphosphate [cytosol]

742. L-Methionine Sulfoxide diffusion extracellular to periplasm
   L-Methionine Sulfoxide [extracellular space] <-> L-Methionine Sulfoxide [periplasm]

743. L-methionine S-oxide transport via ABC system, periplasmatic
   ATP [cytosol] + Water [cytosol] + L-Methionine Sulfoxide [periplasm] -> ADP [cytosol] + proton [cytosol] + L-Methionine Sulfoxide [cytosol] + hydrogenphosphate [cytosol]

744. D-Methionine diffusion extracellular to periplasm
   D-Methionine [extracellular space] <-> D-Methionine [periplasm]

745. D-methionine transport via ABC system, periplasmatic
   ATP [cytosol] + Water [cytosol] + D-Methionine [periplasm] -> ADP [cytosol] + proton [cytosol] + D-Methionine [cytosol] + hydrogenphosphate [cytosol]

746. L-methionine diffusion extracellular to periplasm
   L-methionine [extracellular space] <-> L-methionine [periplasm]

747. L-methionine transport via ABC system, periplasmatic
   ATP [cytosol] + Water [cytosol] + L-methionine [periplasm] -> ADP [cytosol] + proton [cytosol] + L-methionine [cytosol] + hydrogenphosphate [cytosol]

748. magnesium diffusion extracellular to periplasm
   magnesium [extracellular space] <-> magnesium [periplasm]

749. magnesium transport via ABC system, periplasmatic
   ATP [cytosol] + Water [cytosol] + magnesium [periplasm] -> ADP [cytosol] + proton [cytosol] + magnesium [cytosol] + hydrogenphosphate [cytosol]

750. magnesium transport in/out via permease (no H+), periplasmatic
   magnesium [cytosol] <-> magnesium [periplasm]

751. Misonidazole Glucuronide diffusion extracellular to periplasm
   Misonidazole Glucuronide [extracellular space] <-> Misonidazole Glucuronide [periplasm]

752. Glucuronate transport in via proton symport Misonidazole Glucuronide, periplasmatic
   proton [periplasm] + Misonidazole Glucuronide [periplasm] -> proton [cytosol] + Misonidazole Glucuronide [cytosol]

753. beta-glucuronidase reaction product export Misonidazole, periplasmatic
   Misonidazole [cytosol] -> Misonidazole [periplasm]

754. Misonidazole diffusion extracellular to periplasm
   Misonidazole [extracellular space] <-> Misonidazole [periplasm]

755. Menaquinone Secretion/ Uptake (Menaquinone 8), periplasmatic
   Menaquinone 8 [cytosol] <-> Menaquinone 8 [periplasm]

756. Menaquinone 8 diffusion extracellular to periplasm
   Menaquinone 8 [extracellular space] <-> Menaquinone 8 [periplasm]

757. Mn2+ diffusion extracellular to periplasm
   Mn2+ [extracellular space] <-> Mn2+ [periplasm]

758. manganese transport in via proton symport, periplasmatic
   proton [periplasm] + Mn2+ [periplasm] -> proton [cytosol] + Mn2+ [cytosol]

759. D-Mannitol diffusion extracellular to periplasm
   D-Mannitol [extracellular space] <-> D-Mannitol [periplasm]

760. mannitol transport via PEP:Pyr PTS, periplasmatic
   D-Mannitol [periplasm] + Phosphoenolpyruvate [cytosol] -> D-Mannitol 1-phosphate [cytosol] + Pyruvate [cytosol]

761. 3-(n-Morpholino)Propanesulfonic Acid diffusion extracellular to periplasm
   3-(n-Morpholino)Propanesulfonic Acid [extracellular space] <-> 3-(n-Morpholino)Propanesulfonic Acid [periplasm]

762. MOPS transport via ABC system, periplasmatic
   ATP [cytosol] + Water [cytosol] + 3-(n-Morpholino)Propanesulfonic Acid [periplasm] -> ADP [cytosol] + proton [cytosol] + 3-(n-Morpholino)Propanesulfonic Acid [cytosol] + hydrogenphosphate [cytosol]

763. Menaquinone 7 secretion, periplasmatic
   Menaquinone 7 [cytosol] -> Menaquinone 7 [periplasm]

764. Menaquinone 7 diffusion extracellular to periplasm
   Menaquinone 7 [extracellular space] <-> Menaquinone 7 [periplasm]

765. Morphine 3-Glucuronide diffusion extracellular to periplasm
   Morphine 3-Glucuronide [extracellular space] <-> Morphine 3-Glucuronide [periplasm]

766. Glucuronate transport in via proton symport Morphine 3-Glucuronide, periplasmatic
   proton [periplasm] + Morphine 3-Glucuronide [periplasm] -> proton [cytosol] + Morphine 3-Glucuronide [cytosol]

767. Morphine 6-Glucuronide diffusion extracellular to periplasm
   Morphine 6-Glucuronide [extracellular space] <-> Morphine 6-Glucuronide [periplasm]

768. Glucuronate transport in via proton symport Morphine 6-Glucuronide, periplasmatic
   proton [periplasm] + Morphine 6-Glucuronide [periplasm] -> proton [cytosol] + Morphine 6-Glucuronide [cytosol]

769. beta-glucuronidase reaction product export Morphine, periplasmatic
   Morphine [cytosol] -> Morphine [periplasm]

770. Morphine diffusion extracellular to periplasm
   Morphine [extracellular space] <-> Morphine [periplasm]

771. methanesulfonate diffusion extracellular to periplasm
   methanesulfonate [extracellular space] <-> methanesulfonate [periplasm]

772. methanesulfonate transport via ABC system (periplasm), periplasmatic
   ATP [cytosol] + Water [cytosol] + methanesulfonate [periplasm] -> ADP [cytosol] + proton [cytosol] + methanesulfonate [cytosol] + hydrogenphosphate [cytosol]

773. Transport of Thf, Extracellular , periplasmatic
   5-Methyltetrahydrofolate [cytosol] -> 5-Methyltetrahydrofolate [periplasm]

774. Metronidazole Beta-D-Glucuronide diffusion extracellular to periplasm
   Metronidazole Beta-D-Glucuronide [extracellular space] <-> Metronidazole Beta-D-Glucuronide [periplasm]

775. Glucuronate transport in via proton symport Metronidazole Beta-D-Glucuronide, periplasmatic
   proton [periplasm] + Metronidazole Beta-D-Glucuronide [periplasm] -> proton [cytosol] + Metronidazole Beta-D-Glucuronide [cytosol]

776. beta-glucuronidase reaction product export Metronidazole, periplasmatic
   Metronidazole [cytosol] -> Metronidazole [periplasm]

777. Metronidazole diffusion extracellular to periplasm
   Metronidazole [extracellular space] <-> Metronidazole [periplasm]

778. Sodium diffusion extracellular to periplasm
   Sodium [extracellular space] <-> Sodium [periplasm]

779. Nicotinic acid transport by proton symport reversible, periplasmatic
   proton [cytosol] + Nicotinate [cytosol] <-> proton [periplasm] + Nicotinate [periplasm]

780. Nicotinate diffusion extracellular to periplasm
   Nicotinate [extracellular space] <-> Nicotinate [periplasm]

781. Sodium Proton Antiporter (H:Na Is 1:1), periplasmatic
   proton [periplasm] + Sodium [cytosol] <-> proton [cytosol] + Sodium [periplasm]

782. Nicotinamide transport by proton symport reversible, periplasmatic
   proton [cytosol] + Nicotinamide [cytosol] <-> proton [periplasm] + Nicotinamide [periplasm]

783. Nicotinamide diffusion extracellular to periplasm
   Nicotinamide [extracellular space] <-> Nicotinamide [periplasm]

784. Nitrosochloramphenicol diffusion extracellular to periplasm
   Nitrosochloramphenicol [extracellular space] <-> Nitrosochloramphenicol [periplasm]

785. Transport of Ammonium ion, periplasmatic
   Ammonium [periplasm] <-> Ammonium [cytosol]

786. Ammonium diffusion extracellular to periplasm
   Ammonium [extracellular space] <-> Ammonium [periplasm]

787. NMN diffusion extracellular to periplasm
   NMN [extracellular space] <-> NMN [periplasm]

788. NMN permease, periplasmatic
   NMN [periplasm] -> NMN [cytosol]

789. Nitrite diffusion extracellular to periplasm
   Nitrite [extracellular space] <-> Nitrite [periplasm]

790. nitrite transport in via proton symport, irreversible, periplasmatic
   proton [periplasm] + Nitrite [periplasm] -> proton [cytosol] + Nitrite [cytosol]

791. nitrate transport in via nitrite antiport, periplasmatic
   Nitrite [cytosol] + Nitrate [periplasm] -> Nitrite [periplasm] + Nitrate [cytosol]

792. Nitrate diffusion extracellular to periplasm
   Nitrate [extracellular space] <-> Nitrate [periplasm]

793. nitrate transport via ABC system, periplasmatic, EC 3.6.3.26
   ATP [cytosol] + Water [cytosol] + Nitrate [periplasm] -> ADP [cytosol] + proton [cytosol] + Nitrate [cytosol] + hydrogenphosphate [cytosol]

794. Nisoldipine (M5) Glucuronide diffusion extracellular to periplasm
   Nisoldipine (M5) Glucuronide [extracellular space] <-> Nisoldipine (M5) Glucuronide [periplasm]

795. Glucuronate transport in via proton symport Nisoldipine (M5) Glucuronide, periplasmatic
   proton [periplasm] + Nisoldipine (M5) Glucuronide [periplasm] -> proton [cytosol] + Nisoldipine (M5) Glucuronide [cytosol]

796. beta-glucuronidase reaction product export Nisoldipine (M5), periplasmatic
   Nisoldipine (M5) [cytosol] -> Nisoldipine (M5) [periplasm]

797. Nisoldipine (M5) diffusion extracellular to periplasm
   Nisoldipine (M5) [extracellular space] <-> Nisoldipine (M5) [periplasm]

798. Norverapamil Glucuronide diffusion extracellular to periplasm
   Norverapamil Glucuronide [extracellular space] <-> Norverapamil Glucuronide [periplasm]

799. Glucuronate transport in via proton symport Norverapamil Glucuronide, periplasmatic
   proton [periplasm] + Norverapamil Glucuronide [periplasm] -> proton [cytosol] + Norverapamil Glucuronide [cytosol]

800. Norverapamil diffusion extracellular to periplasm
   Norverapamil [extracellular space] <-> Norverapamil [periplasm]

801. Nitrazepam, Benzalin, Neozepam diffusion extracellular to periplasm
   Nitrazepam, Benzalin, Neozepam [extracellular space] <-> Nitrazepam, Benzalin, Neozepam [periplasm]

802. N-Hydroxylated Phenacetin Glucuronide diffusion extracellular to periplasm
   N-Hydroxylated Phenacetin Glucuronide [extracellular space] <-> N-Hydroxylated Phenacetin Glucuronide [periplasm]

803. Glucuronate transport in via proton symport N-Hydroxylated Phenacetin Glucuronide, periplasmatic
   N-Hydroxylated Phenacetin Glucuronide [periplasm] + proton [periplasm] -> N-Hydroxylated Phenacetin Glucuronide [cytosol] + proton [cytosol]

804. beta-glucuronidase reaction product export N-Hydroxylated Phenacetin, periplasmatic
   N-Hydroxylated Phenacetin [cytosol] -> N-Hydroxylated Phenacetin [periplasm]

805. N-Hydroxylated Phenacetin diffusion extracellular to periplasm
   N-Hydroxylated Phenacetin [extracellular space] <-> N-Hydroxylated Phenacetin [periplasm]

806. O2 transport in via diffusion, periplasmatic
   O2 [periplasm] -> O2 [cytosol]

807. O2 diffusion extracellular to periplasm
   O2 [extracellular space] <-> O2 [periplasm]

808. octadecanoate (n-C18:0) diffusion extracellular to periplasm
   octadecanoate (n-C18:0) [extracellular space] <-> octadecanoate (n-C18:0) [periplasm]

809. Octadecanoate transport via proton symport, periplasmatic
   proton [periplasm] + octadecanoate (n-C18:0) [periplasm] -> proton [cytosol] + octadecanoate (n-C18:0) [cytosol]

810. O-Desmethylepigalantamine Glucuronide diffusion extracellular to periplasm
   O-Desmethylepigalantamine Glucuronide [extracellular space] <-> O-Desmethylepigalantamine Glucuronide [periplasm]

811. Glucuronate transport in via proton symport O-Desmethylepigalantamine Glucuronide, periplasmatic
   proton [periplasm] + O-Desmethylepigalantamine Glucuronide [periplasm] -> proton [cytosol] + O-Desmethylepigalantamine Glucuronide [cytosol]

812. beta-glucuronidase reaction product export O-Desmethylepigalantamine, periplasmatic
   O-Desmethylepigalantamine [cytosol] -> O-Desmethylepigalantamine [periplasm]

813. O-Desmethylepigalantamine diffusion extracellular to periplasm
   O-Desmethylepigalantamine [extracellular space] <-> O-Desmethylepigalantamine [periplasm]

814. O-Desmethylgalantamine Glucuronide diffusion extracellular to periplasm
   O-Desmethylgalantamine Glucuronide [extracellular space] <-> O-Desmethylgalantamine Glucuronide [periplasm]

815. Glucuronate transport in via proton symport O-Desmethylgalantamine Glucuronide, periplasmatic
   proton [periplasm] + O-Desmethylgalantamine Glucuronide [periplasm] -> proton [cytosol] + O-Desmethylgalantamine Glucuronide [cytosol]

816. beta-glucuronidase reaction product export O-Desmethylgalantamine, periplasmatic
   O-Desmethylgalantamine [cytosol] -> O-Desmethylgalantamine [periplasm]

817. O-Desmethylgalantamine diffusion extracellular to periplasm
   O-Desmethylgalantamine [extracellular space] <-> O-Desmethylgalantamine [periplasm]

818. Etravarine Monohydroxylated Glucuronide (M7) diffusion extracellular to periplasm
   Etravarine Monohydroxylated Glucuronide (M7) [extracellular space] <-> Etravarine Monohydroxylated Glucuronide (M7) [periplasm]

819. Glucuronate transport in via proton symport Etravarine Monohydroxylated Glucuronide (M7), periplasmatic
   proton [periplasm] + Etravarine Monohydroxylated Glucuronide (M7) [periplasm] -> proton [cytosol] + Etravarine Monohydroxylated Glucuronide (M7) [cytosol]

820. beta-glucuronidase reaction product export Etravarine Monohydroxylated (M1  M2  M3), periplasmatic
   Etravarine Monohydroxylated (M1, M2, M3) [cytosol] -> Etravarine Monohydroxylated (M1, M2, M3) [periplasm]

821. Etravarine Monohydroxylated (M1, M2, M3) diffusion extracellular to periplasm
   Etravarine Monohydroxylated (M1, M2, M3) [extracellular space] <-> Etravarine Monohydroxylated (M1, M2, M3) [periplasm]

822. Phenobarbital O-Glucuronide diffusion extracellular to periplasm
   Phenobarbital O-Glucuronide [extracellular space] <-> Phenobarbital O-Glucuronide [periplasm]

823. Glucuronate transport in via proton symport Phenobarbital O-Glucuronide, periplasmatic
   proton [periplasm] + Phenobarbital O-Glucuronide [periplasm] -> proton [cytosol] + Phenobarbital O-Glucuronide [cytosol]

824. beta-glucuronidase reaction product export P-Hydroxyphenobarbital, periplasmatic
   P-Hydroxyphenobarbital [cytosol] -> P-Hydroxyphenobarbital [periplasm]

825. P-Hydroxyphenobarbital diffusion extracellular to periplasm
   P-Hydroxyphenobarbital [extracellular space] <-> P-Hydroxyphenobarbital [periplasm]

826. phenylacetate diffusion extracellular to periplasm
   phenylacetate [extracellular space] <-> phenylacetate [periplasm]

827. phenylacetate transport in via proton symporter, periplasmatic
   proton [periplasm] + phenylacetate [periplasm] <-> proton [cytosol] + phenylacetate [cytosol]

828. Lead diffusion extracellular to periplasm
   Lead [extracellular space] <-> Lead [periplasm]

829. Lead (Pb+2) ABC transporter, periplasmatic
   ATP [cytosol] + Water [cytosol] + Lead [cytosol] -> ADP [cytosol] + proton [cytosol] + Lead [periplasm] + hydrogenphosphate [cytosol]

830. p-Cresol diffusion extracellular to periplasm
   p-Cresol [extracellular space] <-> p-Cresol [periplasm]

831. p-cresol transport via proton symport, periplasmatic
   proton [periplasm] + p-Cresol [periplasm] <-> proton [cytosol] + p-Cresol [cytosol]

832. Protoheme diffusion extracellular to periplasm
   Protoheme [extracellular space] <-> Protoheme [periplasm]

833. Heme transport via ABC system, periplasmatic
   ATP [cytosol] + Water [cytosol] + Protoheme [periplasm] -> ADP [cytosol] + proton [cytosol] + Protoheme [cytosol] + hydrogenphosphate [cytosol]

834. L-phenylalanine diffusion extracellular to periplasm
   L-phenylalanine [extracellular space] <-> L-phenylalanine [periplasm]

835. L-phenylalanine transport via proton symport, periplasmatic
   proton [periplasm] + L-phenylalanine [periplasm] -> proton [cytosol] + L-phenylalanine [cytosol]

836. Transport of L-Phenylalanine  via Diffusion, periplasmatic
   L-phenylalanine [periplasm] <-> L-phenylalanine [cytosol]

837. 3-(3-Hydroxyphenyl)Propionate Glucuronide diffusion extracellular to periplasm
   3-(3-Hydroxyphenyl)Propionate Glucuronide [extracellular space] <-> 3-(3-Hydroxyphenyl)Propionate Glucuronide [periplasm]

838. Glucuronate transport in via proton symport 3-(3-Hydroxyphenyl)Propionate Glucuronide, periplasmatic
   proton [periplasm] + 3-(3-Hydroxyphenyl)Propionate Glucuronide [periplasm] -> proton [cytosol] + 3-(3-Hydroxyphenyl)Propionate Glucuronide [cytosol]

839. beta-glucuronidase reaction product export 3-(3-hydroxyphenyl)propionate, periplasmatic
   p-hydroxyphenylpropionic acid [cytosol] -> p-hydroxyphenylpropionic acid [periplasm]

840. p-hydroxyphenylpropionic acid diffusion extracellular to periplasm
   p-hydroxyphenylpropionic acid [extracellular space] <-> p-hydroxyphenylpropionic acid [periplasm]

841. Phenacetin Glucuronide diffusion extracellular to periplasm
   Phenacetin Glucuronide [extracellular space] <-> Phenacetin Glucuronide [periplasm]

842. Glucuronate transport in via proton symport Phenacetin Glucuronide, periplasmatic
   proton [periplasm] + Phenacetin Glucuronide [periplasm] -> proton [cytosol] + Phenacetin Glucuronide [cytosol]

843. Pimelate diffusion extracellular to periplasm
   Pimelate [extracellular space] <-> Pimelate [periplasm]

844. pimelate transport via diffusion, reversible, periplasmatic
   Pimelate [periplasm] <-> Pimelate [cytosol]

845. phosphate transport via ABC system, periplasmatic
   ATP [cytosol] + Water [cytosol] + hydrogenphosphate [periplasm] -> ADP [cytosol] + proton [cytosol] + 2 hydrogenphosphate [cytosol]

846. PIt6b irreversible, periplasmatic
   proton [periplasm] + hydrogenphosphate [periplasm] -> proton [cytosol] + hydrogenphosphate [cytosol]

847. PIt7ir, periplasmatic
   3 Sodium [periplasm] + hydrogenphosphate [periplasm] -> 3 Sodium [cytosol] + hydrogenphosphate [cytosol]

848. hydrogenphosphate diffusion extracellular to periplasm
   hydrogenphosphate [extracellular space] <-> hydrogenphosphate [periplasm]

849. (R)-Pantothenate diffusion extracellular to periplasm
   (R)-Pantothenate [extracellular space] <-> (R)-Pantothenate [periplasm]

850. Pantothenate sodium symporter, periplasmatic
   Sodium [periplasm] + (R)-Pantothenate [periplasm] -> Sodium [cytosol] + (R)-Pantothenate [cytosol]

851. Propionate transport via proton symport reversible, periplasmatic
   proton [cytosol] + Propionate [cytosol] <-> proton [periplasm] + Propionate [periplasm]

852. propionate diffusion extracellular to periplasm
   Propionate [extracellular space] <-> Propionate [periplasm]

853. Diphosphate export via proton symport, periplasmatic
   proton [cytosol] + Diphosphate [cytosol] -> proton [periplasm] + Diphosphate [periplasm]

854. Diphosphate diffusion extracellular to periplasm
   Diphosphate [extracellular space] <-> Diphosphate [periplasm]

855. Phenylpropanoate diffusion extracellular to periplasm
   Phenylpropanoate [extracellular space] <-> Phenylpropanoate [periplasm]

856. 3-phenylpropionate transport via proton symport, reversible, periplasmatic
   proton [periplasm] + Phenylpropanoate [periplasm] <-> proton [cytosol] + Phenylpropanoate [cytosol]

857. Probenecid Acyl Beta-D-Glucuronide diffusion extracellular to periplasm
   Probenecid Acyl Beta-D-Glucuronide [extracellular space] <-> Probenecid Acyl Beta-D-Glucuronide [periplasm]

858. Glucuronate transport in via proton symport Probenecid Acyl Beta-D-Glucuronide, periplasmatic
   proton [periplasm] + Probenecid Acyl Beta-D-Glucuronide [periplasm] -> proton [cytosol] + Probenecid Acyl Beta-D-Glucuronide [cytosol]

859. beta-glucuronidase reaction product export Probenecid, periplasmatic
   Probenecid [cytosol] -> Probenecid [periplasm]

860. Probenecid diffusion extracellular to periplasm
   Probenecid [extracellular space] <-> Probenecid [periplasm]

861. Prontosil Glucuronide diffusion extracellular to periplasm
   Prontosil Glucuronide [extracellular space] <-> Prontosil Glucuronide [periplasm]

862. Glucuronate transport in via proton symport Prontosil Glucuronide, periplasmatic
   proton [periplasm] + Prontosil Glucuronide [periplasm] -> proton [cytosol] + Prontosil Glucuronide [cytosol]

863. beta-glucuronidase reaction product export Prontosil, periplasmatic
   Prontosil [cytosol] -> Prontosil [periplasm]

864. Prontosil diffusion extracellular to periplasm
   Prontosil [extracellular space] <-> Prontosil [periplasm]

865. Propranolol Glucuronide diffusion extracellular to periplasm
   Propranolol Glucuronide [extracellular space] <-> Propranolol Glucuronide [periplasm]

866. Glucuronate transport in via proton symport Propranolol Glucuronide, periplasmatic
   proton [periplasm] + Propranolol Glucuronide [periplasm] -> proton [cytosol] + Propranolol Glucuronide [cytosol]

867. beta-glucuronidase reaction product export Propranolol, periplasmatic
   Propranolol [cytosol] -> Propranolol [periplasm]

868. Propranolol diffusion extracellular to periplasm
   Propranolol [extracellular space] <-> Propranolol [periplasm]

869. L-proline diffusion extracellular to periplasm
   L-proline [extracellular space] <-> L-proline [periplasm]

870. Transport of Proline via Pat4, periplasmatic
   L-proline [periplasm] <-> L-proline [cytosol]

871. L-proline transport via ABC system, periplasmatic
   ATP [cytosol] + Water [cytosol] + L-proline [periplasm] -> ADP [cytosol] + proton [cytosol] + hydrogenphosphate [cytosol] + L-proline [cytosol]

872. L proline transport in via proton symport, periplasmatic
   proton [periplasm] + L-proline [periplasm] -> proton [cytosol] + L-proline [cytosol]

873. Na+/Proline-L Symporter, periplasmatic
   Sodium [periplasm] + L-proline [periplasm] -> Sodium [cytosol] + L-proline [cytosol]

874. Paroxetine Mii Glucuronide diffusion extracellular to periplasm
   Paroxetine Mii Glucuronide [extracellular space] <-> Paroxetine Mii Glucuronide [periplasm]

875. Glucuronate transport in via proton symport Paroxetine Mii Glucuronide, periplasmatic
   proton [periplasm] + Paroxetine Mii Glucuronide [periplasm] -> proton [cytosol] + Paroxetine Mii Glucuronide [cytosol]

876. beta-glucuronidase reaction product export Paroxetine Mii, periplasmatic
   Paroxetine Mii [cytosol] -> Paroxetine Mii [periplasm]

877. Paroxetine Mii diffusion extracellular to periplasm
   Paroxetine Mii [extracellular space] <-> Paroxetine Mii [periplasm]

878. Paroxetine Mi Glucuronide diffusion extracellular to periplasm
   Paroxetine Mi Glucuronide [extracellular space] <-> Paroxetine Mi Glucuronide [periplasm]

879. Glucuronate transport in via proton symport Paroxetine Mi Glucuronide, periplasmatic
   proton [periplasm] + Paroxetine Mi Glucuronide [periplasm] -> proton [cytosol] + Paroxetine Mi Glucuronide [cytosol]

880. beta-glucuronidase reaction product export Paroxetine Mi, periplasmatic
   Paroxetine Mi [cytosol] -> Paroxetine Mi [periplasm]

881. Paroxetine Mi diffusion extracellular to periplasm
   Paroxetine Mi [extracellular space] <-> Paroxetine Mi [periplasm]

882. Putrescine diffusion extracellular to periplasm
   Putrescine [extracellular space] <-> Putrescine [periplasm]

883. Putrescine-ABC transport, periplasmatic, EC 3.6.3.31
   ATP [cytosol] + Water [cytosol] + Putrescine [periplasm] -> ADP [cytosol] + proton [cytosol] + hydrogenphosphate [cytosol] + Putrescine [cytosol]

884. putrescine excretion (cytosol to extracellular), periplasmatic
   Putrescine [cytosol] -> Putrescine [periplasm]

885. pitavastatin-glucuronide diffusion extracellular to periplasm
   pitavastatin-glucuronide [extracellular space] <-> pitavastatin-glucuronide [periplasm]

886. Glucuronate transport in via proton symport pitavastatin-glucuronide, periplasmatic
   proton [periplasm] + pitavastatin-glucuronide [periplasm] -> proton [cytosol] + pitavastatin-glucuronide [cytosol]

887. beta-glucuronidase reaction product export pitavastatin, periplasmatic
   pitavastatin [cytosol] -> pitavastatin [periplasm]

888. pitavastatin diffusion extracellular to periplasm
   pitavastatin [extracellular space] <-> pitavastatin [periplasm]

889. pravastatin glucuronide diffusion extracellular to periplasm
   pravastatin glucuronide [extracellular space] <-> pravastatin glucuronide [periplasm]

890. Glucuronate transport in via proton symport pravastatin glucuronide, periplasmatic
   proton [periplasm] + pravastatin glucuronide [periplasm] -> proton [cytosol] + pravastatin glucuronide [cytosol]

891. beta-glucuronidase reaction product export pravastatin, periplasmatic
   pravastatin [cytosol] -> pravastatin [periplasm]

892. pravastatin diffusion extracellular to periplasm
   pravastatin [extracellular space] <-> pravastatin [periplasm]

893. Pyridoxamine diffusion extracellular to periplasm
   Pyridoxamine [extracellular space] <-> Pyridoxamine [periplasm]

894. Pyridoxamine transport via ECF transporter, periplasmatic
   ATP [cytosol] + Water [cytosol] + Pyridoxamine [periplasm] -> ADP [cytosol] + proton [cytosol] + hydrogenphosphate [cytosol] + Pyridoxamine [cytosol]

895. Pyridoxine diffusion extracellular to periplasm
   Pyridoxine [extracellular space] <-> Pyridoxine [periplasm]

896. Pyridoxine transport via ECF transporter, periplasmatic
   ATP [cytosol] + Water [cytosol] + Pyridoxine [periplasm] -> ADP [cytosol] + proton [cytosol] + hydrogenphosphate [cytosol] + Pyridoxine [cytosol]

897. Pyridoxal diffusion extracellular to periplasm
   Pyridoxal [extracellular space] <-> Pyridoxal [periplasm]

898. Pyridoxal transport via ECF transporter, periplasmatic
   ATP [cytosol] + Water [cytosol] + Pyridoxal [periplasm] -> ADP [cytosol] + proton [cytosol] + hydrogenphosphate [cytosol] + Pyridoxal [cytosol]

899. Ubiquinone-8 diffusion extracellular to periplasm
   Ubiquinone-8 [extracellular space] <-> Ubiquinone-8 [periplasm]

900. Lactam N-Glucuronide Of R406 diffusion extracellular to periplasm
   Lactam N-Glucuronide Of R406 [extracellular space] <-> Lactam N-Glucuronide Of R406 [periplasm]

901. Glucuronate transport in via proton symport Lactam N-Glucuronide Of R406, periplasmatic
   proton [periplasm] + Lactam N-Glucuronide Of R406 [periplasm] -> proton [cytosol] + Lactam N-Glucuronide Of R406 [cytosol]

902. beta-glucuronidase reaction product export R406, periplasmatic
   R406 [cytosol] -> R406 [periplasm]

903. R406 diffusion extracellular to periplasm
   R406 [extracellular space] <-> R406 [periplasm]

904. Glucuronide R529 diffusion extracellular to periplasm
   Glucuronide R529 [extracellular space] <-> Glucuronide R529 [periplasm]

905. Glucuronate transport in via proton symport Glucuronide R529, periplasmatic
   proton [periplasm] + Glucuronide R529 [periplasm] -> proton [cytosol] + Glucuronide R529 [cytosol]

906. beta-glucuronidase reaction product export R529, periplasmatic
   R529 [cytosol] -> R529 [periplasm]

907. R529 diffusion extracellular to periplasm
   R529 [extracellular space] <-> R529 [periplasm]

908. R788 (Fostamatinib) diffusion extracellular to periplasm
   R788 (Fostamatinib) [extracellular space] <-> R788 (Fostamatinib) [periplasm]

909. regorafenib-N-?î?Ö-glucuronide diffusion extracellular to periplasm
   regorafenib-N-ß-glucuronide [extracellular space] <-> regorafenib-N-ß-glucuronide [periplasm]

910. Glucuronate transport in via proton symport regorafenib-glucuronide, periplasmatic
   proton [periplasm] + regorafenib-N-ß-glucuronide [periplasm] -> proton [cytosol] + regorafenib-N-ß-glucuronide [cytosol]

911. beta-glucuronidase reaction product export regorafenib, periplasmatic
   Regorafenib [cytosol] -> Regorafenib [periplasm]

912. Regorafenib diffusion extracellular to periplasm
   Regorafenib [extracellular space] <-> Regorafenib [periplasm]

913. Repaglinide Acyl-Beta-D-Glucuronide diffusion extracellular to periplasm
   Repaglinide Acyl-Beta-D-Glucuronide [extracellular space] <-> Repaglinide Acyl-Beta-D-Glucuronide [periplasm]

914. Glucuronate transport in via proton symport Repaglinide Acyl-Beta-D-Glucuronide, periplasmatic
   proton [periplasm] + Repaglinide Acyl-Beta-D-Glucuronide [periplasm] -> proton [cytosol] + Repaglinide Acyl-Beta-D-Glucuronide [cytosol]

915. beta-glucuronidase reaction product export Repaglinide, periplasmatic
   Repaglinide [cytosol] -> Repaglinide [periplasm]

916. Repaglinide diffusion extracellular to periplasm
   Repaglinide [extracellular space] <-> Repaglinide [periplasm]

917. Riboflavin diffusion extracellular to periplasm
   Riboflavin [extracellular space] <-> Riboflavin [periplasm]

918. riboflavin transport in via proton symport reversible, periplasmatic
   proton [periplasm] + Riboflavin [periplasm] <-> proton [cytosol] + Riboflavin [cytosol]

919. D-ribose diffusion extracellular to periplasm
   D-ribose [extracellular space] <-> D-ribose [periplasm]

920. D-ribose transport via ABC system, periplasmatic, EC 3.6.3.17
   ATP [cytosol] + Water [cytosol] + D-ribose [periplasm] -> ADP [cytosol] + proton [cytosol] + hydrogenphosphate [cytosol] + D-ribose [cytosol]

921. D-ribose transport out via ABC system, periplasmatic
   ATP [cytosol] + Water [cytosol] + D-ribose [cytosol] -> ADP [cytosol] + proton [cytosol] + hydrogenphosphate [cytosol] + D-ribose [periplasm]

922. L-Rhamnose diffusion extracellular to periplasm
   L-Rhamnose [extracellular space] <-> L-Rhamnose [periplasm]

923. L-rhamnose transport via proton symport, periplasmatic
   proton [periplasm] + L-Rhamnose [periplasm] <-> proton [cytosol] + L-Rhamnose [cytosol]

Subsystem: Transport, periplasmatic